1262915.0 (lanl/friendlyNets): Pentose phosphate pathway
Organism: Phascolarctobacterium sp. CAG:266
11 reactions and 9 genes.
The model file names no subsystems; reactions are grouped by the subsystem or pathway that their identifiers have in BiGG, VMH, KEGG or MetaCyc, so a group may be only a fragment of its pathway.

reaction | equation | compartment | EC | gene rule | PMID
ATP:D-ribose 5-phosphotransferase | D-Ribose + ATP -> ADP + H+ + ribose-5-phosphate | cytosol | 2.7.1.15 | CDB35936.1 | -
D-ribose-5-phosphate aldose-ketose-isomerase | ribose-5-phosphate <-> D-Ribulose5-phosphate | cytosol | 5.3.1.6 | CDB34698.1 | -
D-Ribulose-5-phosphate 3-epimerase | D-Ribulose5-phosphate <-> D-Xylulose5-phosphate | cytosol | 5.1.3.1 | CDB35411.1 | -
Sedoheptulose-7-phosphate:D-glyceraldehyde-3-phosphate glycolaldehyde transferase | Glyceraldehyde3-phosphate + Sedoheptulose7-phosphate <-> ribose-5-phosphate + D-Xylulose5-phosphate | cytosol | 2.2.1.1 | CDB35373.1 | -
ATP:D-ribose-5-phosphate diphosphotransferase | ATP + ribose-5-phosphate <-> AMP + H+ + PRPP | cytosol | 2.7.6.1 | CDB34671.1 | -
D-Ribose 1,5-phosphomutase | Ribose 1-phosphate <-> ribose-5-phosphate | cytosol | 5.4.2.2, 5.4.2.7 | CDB36204.1 | -
2-Deoxy-D-ribose 1-phosphate 1,5-phosphomutase | deoxyribose-1-phosphate <-> deoxyribose-5-phosphate | cytosol | 5.4.2.7 | CDB36204.1 | -
2-deoxy-D-ribose-5-phosphate acetaldehyde-lyase (D-glyceraldehyde-3-phosphate-forming) | deoxyribose-5-phosphate <-> Acetaldehyde + Glyceraldehyde3-phosphate | cytosol | 4.1.2.4 | CDB34724.1 | -
sedoheptulose-7-phosphate:D-glyceraldehyde-3-phosphate glyceronetransferase | Glyceraldehyde3-phosphate + Sedoheptulose7-phosphate <-> D-fructose-6-phosphate + D-Erythrose4-phosphate | cytosol | 2.2.1.2 | CDB35903.1 or CDB35904.1 | -
TRANSALDOL-RXN | Glyceraldehyde3-phosphate + Sedoheptulose7-phosphate -> D-Erythrose4-phosphate + 6-O-phosphonato-beta-D-fructofuranose | cytosol | 2.2.1.2 | - | -
Deoxyribokinase | ADP + H+ + deoxyribose-5-phosphate <-> Thyminose + ATP | cytosol | 2.7.1.15 | CDB35936.1 | -